Cardiolipin Biosynthesis CL(i-15:0/16:0/24:0/25:0) (SMP0315955, PW321620)

Organism: Mus musculus
Category: Metabolite Pathway / Metabolic
Propagated by homology from PW237758

Description
Cardiolipin (CL) is an important component of the inner mitochondrial membrane where it constitutes about 20% of the total lipid composition. It is essential for the optimal function of numerous enzymes that are involved in mitochondrial energy metabolism (Wikipedia). Cardiolipin biosynthesis occurs mainly in the mitochondria, but there also exists an alternative synthesis route for CDP-diacylglycerol that takes place in the endoplasmic reticulum. This second route may supplement this pathway. All membrane-localized enzymes are coloured dark green in the image. First, dihydroxyacetone phosphate (or glycerone phosphate) from glycolysis is used by the cytosolic enzyme glycerol-3-phosphate dehydrogenase [NAD(+)] to synthesize sn-glycerol 3-phosphate. Second, the mitochondrial outer membrane enzyme glycerol-3-phosphate acyltransferase esterifies an acyl-group to the sn-1 position of sn-glycerol 3-phosphate to form 1-acyl-sn-glycerol 3-phosphate (lysophosphatidic acid or LPA). Third, the enzyme 1-acyl-sn-glycerol-3-phosphate acyltransferase converts LPA into phosphatidic acid (PA or 1,2-diacyl-sn-glycerol 3-phosphate) by esterifying an acyl-group to the sn-2 position of the glycerol backbone. PA is then transferred to the inner mitochondrial membrane to continue cardiolipin synthesis. Fourth, magnesium-dependent phosphatidate cytidylyltransferase catalyzes the conversion of PA into CDP-diacylglycerol. Fifth, CDP-diacylglycerol--glycerol-3-phosphate 3-phosphatidyltransferase synthesizes phosphatidylglycerophosphate (PGP). Sixth, phosphatidylglycerophosphatase and protein-tyrosine phosphatase dephosphorylates PGP to form phosphatidylglycerol (PG). Last, cardiolipin synthase catalyzes the synthesis of cardiolipin by transferring a phosphatidyl group from a second CDP-diacylglycerol to PG. It requires a divalent metal cation cofactor.

Reactions among these elements
1. Dihydroxyacetone phosphate + NADH => Glycerol 3-phosphate + NAD; catalysed by Glycerol-3-phosphate dehydrogenase [NAD(+)], cytoplasmic (Gpd1)
2. Isopentadecanoyl-CoA + Glycerol 3-phosphate => Coenzyme A + LysoPA(i-15:0/0:0); catalysed by Glycerol-3-phosphate acyltransferase

Proteins
Glycerol-3-phosphate dehydrogenase [NAD(+)], cytoplasmic (Gpd1, P13707); Glycerol-3-phosphate dehydrogenase [NAD(+)], cytoplasmic (Gpd1, Q5DTS5); 1-Acyl-sn-glycerol-3-phosphate acyltransferase epsilon (Agpat5, Q9D1E8); 1-acyl-sn-glycerol-3-phosphate acyltransferase epsilon (Agpat5, Q8CGN6); Phosphatidate cytidylyltransferase 2 (Cds2, Q99L43); Phosphatidate cytidylyltransferase 2 (Cds2, Q6NSU1); CDP-diacylglycerol--glycerol-3-phosphate 3-phosphatidyltransferase, mitochondrial (Pgs1, Q8BHF7); CDP-diacylglycerol--glycerol-3-phosphate 3-phosphatidyltransferase, mitochondrial (Pgs1, Q8R4R7); Phosphatidylglycerophosphatase and protein-tyrosine phosphatase 1 (Ptpmt1, Q66GT5); Phosphatidylglycerophosphatase and protein-tyrosine phosphatase 1 (Ptpmt1, Q9D622); Glycerol-3-phosphate acyltransferase; Cardiolipin synthase

Genes in the diagram
Gpam, Crls1

Metabolites
Coenzyme A; Cytidine monophosphate; Cytidine triphosphate; Dihydroxyacetone phosphate; Glycerol 3-phosphate; Hydrogen Ion; Isopentadecanoyl-CoA; LysoPA(i-15:0/0:0); NAD; NADH; PA(i-15:0/16:0); PG(16:0/16:0); Phosphate; Pyrophosphate; Water

References
PMID 3027100, PMID 3755721, PMID 3015943, PMID 1721057, PMID 16682971, PMID 16141072